One subsystem of ST32116_grampos_2022gapclosed (jeremymchacon/comets_protocols), a genome-scale metabolic model of an organism or community that the file does not name: 4 reactions and 9 genes.
The model file names no subsystems; reactions are grouped by the subsystem or pathway that their identifiers have in BiGG, VMH, KEGG or MetaCyc, so a group may be only a fragment of its pathway.

1. Acyl-CoA dehydrogenase (butanoyl-CoA), EC 1.3.99.2
   Crotonoyl-CoA + H+ + Nicotinamide adenine dinucleotide - reduced => Butanoyl-CoA + Nicotinamide adenine dinucleotide  (cytosol)
   Genes: G_ST2774271499 or ST2774272487 or ST2774272723 or ST2774274976 or ST2774276622

2. Acyl-CoA dehydrogenase (hexanoyl-CoA), EC 1.3.1.44
   H+ + Trans-Hex-2-enoyl-CoA + Nicotinamide adenine dinucleotide - reduced => Hexanoyl-CoA (n-C6:0CoA) + Nicotinamide adenine dinucleotide  (cytosol)
   Genes: G_ST2774271499 or ST2774272723 or ST2774276622

3. Fatty acid  CoA ligase  tetradecanoate
   ATP + Coenzyme A + Tetradecanoate (n-C14:0) => AMP + Diphosphate + Tetradecanoyl-CoA (n-C14:0CoA)  (cytosol)
   Genes: G_ST2774270421 or ST2774270761 or ST2774271490 or ST2774273871

4. Fatty acid  CoA ligase  octadecanoate, EC 6.2.1.3
   ATP + Coenzyme A + Octadecanoate (n-C18:0) => AMP + Diphosphate + Stearyl CoA n C180CoA  (cytosol)
   Genes: G_ST2774270421 or ST2774270761 or ST2774271490

Genes: G_ST2774271499, ST2774272487, ST2774272723, ST2774274976, ST2774276622, G_ST2774270421, ST2774270761, ST2774271490, ST2774273871

Subsystem: Fatty Acid Degradation